One subsystem of The Consensus Genome-Scale Metabolic Model of Yeast (hongzhonglu/digital_cell_course), a genome-scale metabolic model of Saccharomyces cerevisiae S288C: 22 reactions and 11 genes.

1. 2-aceto-2-hydroxybutanoate synthase, EC 2.2.1.6
   2-oxobutanoate + H+ + pyruvate => (S)-2-acetyl-2-hydroxybutanoate + CO2  (mitochondrion)
   Genes: (ILV6 and ILV2) or ILV2
   Evidence: PMID 8972574

2. ketol-acid reductoisomerase (2-aceto-2-hydroxybutanoate), EC 1.1.1.86
   (S)-2-acetyl-2-hydroxybutanoate + H+ + NADPH => (2R,3R)-2,3-dihydroxy-3-methylpentanoate + NADP(+)  (mitochondrion)
   Genes: ILV5
   Evidence: PMID 3027658

3. dihydroxy-acid dehydratase (2,3-dihydroxy-3-methylpentanoate), EC 4.2.1.9
   (2R,3R)-2,3-dihydroxy-3-methylpentanoate => (S)-3-methyl-2-oxopentanoate + H2O  (mitochondrion)
   Genes: ILV3
   Evidence: PMID 14576278

4. isoleucine transaminase, EC 2.6.1.42
   2-oxoglutarate + L-isoleucine <=> (S)-3-methyl-2-oxopentanoate + L-glutamate  (mitochondrion)
   Genes: BAT1
   Evidence: PMID 8798704

5. leucine transaminase, EC 2.6.1.42
   2-oxoglutarate + L-leucine <=> 4-methyl-2-oxopentanoate + L-glutamate  (mitochondrion)
   Genes: BAT1
   Evidence: PMID 8798704

6. valine transaminase, mitochondiral, EC 2.6.1.42
   2-oxoglutarate + L-valine <=> 3-methyl-2-oxobutanoate + L-glutamate  (mitochondrion)
   Genes: BAT1
   Evidence: PMID 9748245

7. 2-isopropylmalate synthase, EC 2.3.3.13
   3-methyl-2-oxobutanoate + acetyl-CoA + H2O => 2-isopropylmalate + CoA + H+  (mitochondrion)
   Genes: LEU4
   Evidence: PMID 6090272

8. 2-oxo-4-methyl-3-carboxypentanoate decarboxylation, EC 2.6.1.42
   (2S)-2-isopropyl-3-oxosuccinate + H+ => 4-methyl-2-oxopentanoate + CO2  (mitochondrion)

9. 3-isopropylmalate dehydratase, EC 4.2.1.33
   (2R,3S)-3-isopropylmalate <=> 2-isopropylmaleic acid + H2O  (cytoplasm)
   Genes: LEU1
   Evidence: PMID 3071717

10. 2-isopropylmalate hydratase, EC 4.2.1.33
   2-isopropylmaleic acid + H2O <=> 2-isopropylmalate  (cytoplasm)
   Genes: LEU1
   Evidence: PMID 3071717

11. 3-isopropylmalate dehydrogenase, EC 1.1.1.85
   (2R,3S)-3-isopropylmalate + NAD => (2S)-2-isopropyl-3-oxosuccinate + H+ + NADH  (cytoplasm)
   Genes: LEU2
   Evidence: PMID 6297759

12. 2-oxo-4-methyl-3-carboxypentanoate decarboxylation, EC 2.6.1.42
   (2S)-2-isopropyl-3-oxosuccinate + H+ => 4-methyl-2-oxopentanoate + CO2  (cytoplasm)

13. leucine transaminase, EC 2.6.1.42
   2-oxoglutarate + L-leucine <=> 4-methyl-2-oxopentanoate + L-glutamate  (cytoplasm)
   Genes: BAT2
   Evidence: PMID 9748245

14. isoleucine transaminase, EC 2.6.1.42
   2-oxoglutarate + L-isoleucine <=> (S)-3-methyl-2-oxopentanoate + L-glutamate  (cytoplasm)
   Genes: BAT2
   Evidence: PMID 8798704

15. valine transaminase, EC 2.6.1.42
   2-oxoglutarate + L-valine <=> 3-methyl-2-oxobutanoate + L-glutamate  (cytoplasm)
   Genes: BAT2
   Evidence: PMID 9748245

16. 2-isopropylmalate synthase, EC 2.3.3.13
   3-methyl-2-oxobutanoate + acetyl-CoA + H2O => 2-isopropylmalate + CoA + H+  (cytoplasm)
   Genes: LEU4 or LEU9
   Evidence: PMID 6090272

17. acetolactate synthase, EC 2.2.1.6
   H+ + 2 pyruvate => 2-acetyllactic acid + CO2  (mitochondrion)
   Genes: (ILV6 and ILV2) or ILV2
   Evidence: PMID 8972574

18. acetohydroxy acid isomeroreductase, EC 1.1.1.86
   2-acetyllactic acid + H+ + NADPH => (R)-2,3-dihydroxy-3-methylbutanoate + NADP(+)  (mitochondrion)
   Genes: ILV5
   Evidence: PMID 8972574

19. dihydroxy-acid dehydratase (2,3-dihydroxy-3-methylbutanoate), EC 4.2.1.9
   (R)-2,3-dihydroxy-3-methylbutanoate => 3-methyl-2-oxobutanoate + H2O  (mitochondrion)
   Genes: ILV3
   Evidence: PMID 14576278

20. 3-Hydroxy-2-methylpropanoyl-CoA hydrolase, EC 3.1.2.4
   H2O + 3-hydroxy-2-methylpropanoyl-CoA => CoA + H+ + 3-hydroxy-2-methylpropanoate  (mitochondrion)
   Genes: EHD3
   Note: added after new annotation (PR #142) | rxnDirection curated (PR #227)

21. (2R,3S)-3-methylmalate:NAD+ oxidoreductase, EC 1.1.1.-, 1.1.1.85
   NAD + (2R,3S)-3-methylmalate => 2-oxobutanoate + CO2 + NADH  (cytoplasm)
   Note: metabolites observed in metabolomics data (PR #156)

22. (S)-3-hydroxyisobutyryl-CoA hydrolase, EC 3.1.2.4
   H2O + 3-hydroxyisobutyryl-CoA <=> CoA + H+ + 3-hydroxyisobutyrate  (mitochondrion)
   Genes: EHD3
   Note: New rxns from databases curation (PR #304)

Subsystem: Valine, leucine and isoleucine metabolism